Pathway: Metabolic pathways - Pantoea sp. At-9b (part 4 of 11)
KEGG pathway pao01100
Organism: Pantoea sp. At-9b (Prokaryotes > Bacteria > Enterobacteria > Pantoea)
Genes are placed on KEGG's reference pathway by orthology. The organism may not use every step.

Tryptophan biosynthesis, chorismate => tryptophan (module M00023, complete in this genome)
Step 4: 1-(2-Carboxyphenylamino)-1-deoxy-D-ribulose 5-phosphate <=> Indoleglycerol phosphate. 1-(2-Carboxyphenylamino)-1-deoxy-D-ribulose 5-phosphate <=> Indoleglycerol phosphate + CO2 + H2O (R03508, EC 4.1.1.48). Catalysed by indole-3-glycerol phosphate synthase / phosphoribosylanthranilate isomerase: Pat9b_2089.
Step 5: Indoleglycerol phosphate <=> L-Tryptophan. L-Serine + Indoleglycerol phosphate <=> L-Tryptophan + D-Glyceraldehyde 3-phosphate + H2O (R02722, EC 4.2.1.20). Catalysed by tryptophan synthase alpha chain: Pat9b_2091; tryptophan synthase beta chain: Pat9b_2090.

De novo pyrimidine biosynthesis, glutamine (+ PRPP) => UMP (module M00051, complete in this genome)
Step 1: L-Glutamine <=> Carbamoyl phosphate. 2 ATP + L-Glutamine + HCO3- + H2O <=> 2 ADP + Orthophosphate + L-Glutamate + Carbamoyl phosphate (R00575, EC 6.3.5.5). Catalysed by carbamoyl-phosphate synthase large subunit: Pat9b_0628; carbamoyl-phosphate synthase small subunit: Pat9b_0627.
Step 2: Carbamoyl phosphate <=> N-Carbamoyl-L-aspartate. Carbamoyl phosphate + L-Aspartate <=> Orthophosphate + N-Carbamoyl-L-aspartate (R01397, EC 2.1.3.2). Catalysed by aspartate carbamoyltransferase catalytic subunit: Pat9b_0530; aspartate carbamoyltransferase regulatory subunit: Pat9b_0529.
Step 3: N-Carbamoyl-L-aspartate <=> (S)-Dihydroorotate. (S)-Dihydroorotate + H2O <=> N-Carbamoyl-L-aspartate (R01993, EC 3.5.2.3). Catalysed by dihydroorotase: Pat9b_1452, Pat9b_3514.
Step 4: (S)-Dihydroorotate <=> Orotate. (S)-Dihydroorotate + Quinone <=> Orotate + Hydroquinone (R01868, EC 1.3.5.2). Catalysed by dihydroorotate dehydrogenase: Pat9b_1358.
Step 5: Orotate + 5-Phospho-alpha-D-ribose 1-diphosphate <=> Orotidine 5'-phosphate. Orotidine 5'-phosphate + Diphosphate <=> Orotate + 5-Phospho-alpha-D-ribose 1-diphosphate (R01870, EC 2.4.2.10). Catalysed by orotate phosphoribosyltransferase: Pat9b_3913.
Step 6: Orotidine 5'-phosphate <=> UMP. Orotidine 5'-phosphate <=> UMP + CO2 (R00965, EC 4.1.1.23). Catalysed by orotidine-5'-phosphate decarboxylase: Pat9b_2069.

Glyoxylate cycle (module M00012, complete in this genome)
Step 1: Acetyl-CoA + Oxaloacetate <=> Citrate. Reaction R00351 (Pat9b_1110), as in step 1 of module M00009.
Step 2: Citrate <=> cis-Aconitate. Reaction R01325 (Pat9b_0693, Pat9b_2074), as in step 2 of module M00009.
Step 3: cis-Aconitate <=> Isocitrate. Reaction R01900 (Pat9b_0693, Pat9b_2074), as in step 2 of module M00009.
Step 4: Isocitrate <=> Glyoxylate. Isocitrate <=> Succinate + Glyoxylate (R00479, EC 4.1.3.1). Catalysed by isocitrate/methylisocitrate lyase: Pat9b_0229.
Step 5: Acetyl-CoA + Glyoxylate <=> (S)-Malate. (S)-Malate + CoA <=> Acetyl-CoA + H2O + Glyoxylate (R00472, EC 2.3.3.9). Catalysed by malate synthase: Pat9b_0228.
Step 6: (S)-Malate <=> Oxaloacetate. Reaction R00342 (Pat9b_3569), as in step 10 of module M00009.

Lycopene biosynthesis, geranylgeranyl-PP => lycopene (module M00097, complete in this genome)
Step 1: Geranylgeranyl diphosphate <=> Prephytoene diphosphate. 2 Geranylgeranyl diphosphate <=> Diphosphate + Prephytoene diphosphate (R02065, EC 2.5.1.32). Catalysed by 15-cis-phytoene synthase: Pat9b_5263.
Step 2: Prephytoene diphosphate <=> 15-cis-Phytoene. Prephytoene diphosphate <=> Diphosphate + 15-cis-Phytoene (R04218, EC 2.5.1.32). Catalysed by 15-cis-phytoene synthase: Pat9b_5263.
Step 3: 15-cis-Phytoene <=> 15,9'-dicis-Phytofluene. Reaction R09653. No gene is listed for this step.
Step 4: 15,9'-dicis-Phytofluene <=> 9,15,9'-tricis-zeta-Carotene. Reaction R09654. No gene is listed for this step.
Step 5: 9,15,9'-tricis-zeta-Carotene <=> 9,9'-dicis-zeta-Carotene. Reaction R09655. No gene is listed for this step.
Step 6: 9,9'-dicis-zeta-Carotene <=> 7,9,9'-tricis-Neurosporene. Reaction R09656. No gene is listed for this step.
Step 7: 7,9,9'-tricis-Neurosporene <=> 7,9,7',9'-tetracis-Lycopene. Reaction R09658. No gene is listed for this step.
Step 8: 7,9,7',9'-tetracis-Lycopene <=> Lycopene. Reaction R07512. No gene is listed for this step.
Step 9: From the product of step 2: 15-cis-Phytoene <=> all-trans-Phytofluene. 15-cis-Phytoene + Acceptor <=> all-trans-Phytofluene + Reduced acceptor (R09692, EC 1.3.99.28, 1.3.99.29, 1.3.99.31). Catalysed by phytoene desaturase: Pat9b_5264.
Step 10: all-trans-Phytofluene <=> all-trans-zeta-Carotene. all-trans-Phytofluene + Acceptor <=> all-trans-zeta-Carotene + Reduced acceptor (R04787, EC 1.3.99.28, 1.3.99.29, 1.3.99.31). Catalysed by phytoene desaturase: Pat9b_5264.
Step 11: all-trans-zeta-Carotene <=> all-trans-Neurosporene. all-trans-zeta-Carotene + Reduced acceptor + Oxygen <=> all-trans-Neurosporene + 2 H2O + Acceptor (R04798, EC 1.3.99.26, 1.3.99.28, 1.3.99.31). Catalysed by phytoene desaturase: Pat9b_5264.
Step 12: all-trans-Neurosporene <=> Lycopene. all-trans-Neurosporene + Reduced acceptor + Oxygen <=> Lycopene + Acceptor + 2 H2O (R04800, EC 1.3.99.26, 1.3.99.31). Catalysed by phytoene desaturase: Pat9b_5264.

Und-P-alpha-L-Ara4N biosynthesis, UDP-Glc => UDP-L-Ara4FN => Und-P-alpha-L-Ara4N (module M00761, complete in this genome)
Step 1: UDP-glucose <=> UDP-glucuronate. UDP-glucose + H2O + 2 NAD+ <=> UDP-glucuronate + 2 NADH + 2 H+ (R00286, EC 1.1.1.22). Catalysed by UDPglucose 6-dehydrogenase: Pat9b_2182.
Step 2: UDP-glucuronate <=> UDP-L-Ara4O. UDP-glucuronate + NAD+ <=> UDP-L-Ara4O + CO2 + NADH + H+ (R07658, EC 1.1.1.305). Catalysed by UDP-4-amino-4-deoxy-L-arabinose formyltransferase / UDP-glucuronic acid dehydrogenase (UDP-4-keto-hexauronic acid decarboxylating): Pat9b_5646.
Step 3: UDP-L-Ara4O <=> UDP-L-Ara4N. UDP-L-Ara4O + L-Glutamate <=> UDP-L-Ara4N + 2-Oxoglutarate (R07659, EC 2.6.1.87). Catalysed by UDP-4-amino-4-deoxy-L-arabinose-oxoglutarate aminotransferase: Pat9b_5648.
Step 4: UDP-L-Ara4N <=> UDP-L-Ara4FN. 10-Formyltetrahydrofolate + UDP-L-Ara4N <=> Tetrahydrofolate + UDP-L-Ara4FN (R07660, EC 2.1.2.13). Catalysed by UDP-4-amino-4-deoxy-L-arabinose formyltransferase / UDP-glucuronic acid dehydrogenase (UDP-4-keto-hexauronic acid decarboxylating): Pat9b_5646.
Step 5: UDP-L-Ara4FN <=> Undecaprenyl phosphate alpha-L-Ara4FN. UDP-L-Ara4FN + di-trans,poly-cis-Undecaprenyl phosphate <=> Undecaprenyl phosphate alpha-L-Ara4FN + UDP (R07661, EC 2.4.2.53). Catalysed by undecaprenyl-phosphate 4-deoxy-4-formamido-L-arabinose transferase: Pat9b_5647.
Step 6: Undecaprenyl phosphate alpha-L-Ara4FN <=> Undecaprenyl phosphate alpha-L-Ara4N. Undecaprenyl phosphate alpha-L-Ara4FN + H2O <=> Undecaprenyl phosphate alpha-L-Ara4N + Formate (R07662, EC 3.5.1.-). Catalysed by undecaprenyl phosphate-alpha-L-ara4FN deformylase: Pat9b_5645.

Nicotinate degradation, nicotinate => fumarate (module M00622, complete in this genome)
Step 1: Nicotinate <=> 6-Hydroxynicotinate. Nicotinate + H2O + 2 Ferricytochrome <=> 6-Hydroxynicotinate + 2 Ferrocytochrome + 2 H+ (R09473, EC 1.17.2.1). Catalysed by nicotinate dehydrogenase subunit A: Pat9b_5173; nicotinate dehydrogenase subunit B: Pat9b_5172.
Step 2: 6-Hydroxynicotinate <=> 2,5-Dihydroxypyridine. 6-Hydroxynicotinate + NADH + Oxygen + H+ <=> 2,5-Dihydroxypyridine + NAD+ + CO2 + H2O (R08764, EC 1.14.13.114). Catalysed by 6-hydroxynicotinate 3-monooxygenase: Pat9b_5176.
Step 3: 2,5-Dihydroxypyridine <=> N-Formylmaleamic acid. 2,5-Dihydroxypyridine + Oxygen <=> N-Formylmaleamic acid (R09125, EC 1.13.11.9). Catalysed by 2,5-dihydroxypyridine 5,6-dioxygenase: Pat9b_5175.
Step 4: N-Formylmaleamic acid <=> Maleamate. N-Formylmaleamic acid + H2O <=> Maleamate + Formate (R09126, EC 3.5.1.106). Catalysed by N-formylmaleamate deformylase: Pat9b_5177.
Step 5: Maleamate <=> Maleic acid. Maleic acid + Ammonia <=> Maleamate + H2O (R03540, EC 3.5.1.107). Catalysed by maleamate amidohydrolase: Pat9b_4746, Pat9b_5179.
Step 6: Maleic acid <=> Fumarate (R01087, EC 5.2.1.1). Catalysed by maleate isomerase: Pat9b_5178.

Trehalose biosynthesis, D-glucose-1P => trehalose (module M00565, complete in this genome)
Step 1: D-Glucose 1-phosphate <=> ADP-glucose. ATP + D-Glucose 1-phosphate <=> Diphosphate + ADP-glucose (R00948, EC 2.7.7.27). Catalysed by glucose-1-phosphate adenylyltransferase: Pat9b_0245.
Step 2: ADP-glucose <=> Amylose. ADP-glucose + Amylose <=> ADP + Amylose (R02421, EC 2.4.1.21). Catalysed by starch synthase: Pat9b_0246.
Step 3: Amylose <=> Starch (R02110, EC 2.4.1.18). Catalysed by 1,4-alpha-glucan branching enzyme: Pat9b_0243.
Step 4: Starch <=> Maltodextrin. Starch + n H2O <=> (n+1) Maltodextrin (R11261, EC 3.2.1.68). Catalysed by isoamylase: Pat9b_5745.
Step 5: Maltodextrin <=> 1-alpha-D-[(1->4)-alpha-D-Glucosyl](n-1)-alpha-D-glucopyranoside (R01824, EC 5.4.99.15). Catalysed by (1->4)-alpha-D-glucan 1-alpha-D-glucosylmutase: Pat9b_5744.
Step 6: 1-alpha-D-[(1->4)-alpha-D-Glucosyl](n-1)-alpha-D-glucopyranoside <=> alpha,alpha-Trehalose. 1-alpha-D-[(1->4)-alpha-D-Glucosyl](n-1)-alpha-D-glucopyranoside + H2O <=> alpha,alpha-Trehalose + Maltodextrin (R11256, EC 3.2.1.141). Catalysed by maltooligosyltrehalose trehalohydrolase: Pat9b_5743.

Pyrimidine deoxyribonucleotide biosynthesis, UDP => dTTP (module M00938, complete in this genome)
Step 1: UDP <=> dUDP. Reaction R02018 (Pat9b_2710, Pat9b_3024, Pat9b_2711, Pat9b_3025), as in step 7 of module M00053.
Step 2: dUDP <=> dUTP. Reaction R02331 (Pat9b_2933), as in step 8 of module M00053.
Step 3: dUTP <=> dUMP. dUTP + H2O <=> dUMP + Diphosphate (R02100, EC 3.6.1.23). Catalysed by dUTP diphosphatase: Pat9b_3911.
Step 4: dUMP <=> dTMP. dUMP + 5,10-Methylenetetrahydrofolate <=> Dihydrofolate + dTMP (R02101, EC 2.1.1.45). Catalysed by thymidylate synthase: Pat9b_3131.
Step 5: dTMP <=> dTDP. ATP + dTMP <=> ADP + dTDP (R02094, EC 2.7.4.9). Catalysed by dTMP kinase: Pat9b_1487.
Step 6: dTDP <=> dTTP. ATP + dTDP <=> ADP + dTTP (R02093, EC 2.7.4.6). Catalysed by nucleoside-diphosphate kinase: Pat9b_2933.

Adenine ribonucleotide degradation, AMP => Urate (module M00958, complete in this genome)
Step 1: AMP <=> IMP. Reaction R00181. No gene is listed for this step.
Step 2: IMP <=> Inosine. IMP + H2O <=> Inosine + Orthophosphate (R01126, EC 3.1.3.5, 3.1.3.-). Catalysed by 5'-nucleotidase: Pat9b_1085; 5'/3'-nucleotidase: Pat9b_1731, Pat9b_3074; 5'-nucleotidase / UDP-sugar diphosphatase: Pat9b_0990; GMP/IMP 5'-nucleotidase: Pat9b_3698.
Step 3: From the substrate of step 1: AMP <=> Adenosine. AMP + H2O <=> Adenosine + Orthophosphate (R00183, EC 3.1.3.5). Catalysed by 5'-nucleotidase: Pat9b_1085; 5'/3'-nucleotidase: Pat9b_1731, Pat9b_3074; 5'-nucleotidase / UDP-sugar diphosphatase: Pat9b_0990.
Step 4: Adenosine <=> Inosine. Adenosine + H2O <=> Inosine + Ammonia (R01560, EC 3.5.4.4). Catalysed by adenosine deaminase: Pat9b_1755; purine-nucleoside/S-methyl-5'-thioadenosine phosphorylase / adenosine deaminase: Pat9b_3041, Pat9b_3474.
Step 5: Inosine <=> Hypoxanthine. Inosine + Orthophosphate <=> Hypoxanthine + alpha-D-Ribose 1-phosphate (R01863, EC 2.4.2.1). Catalysed by purine-nucleoside phosphorylase: Pat9b_3323; purine-nucleoside/S-methyl-5'-thioadenosine phosphorylase / adenosine deaminase: Pat9b_3041, Pat9b_3474; purine/pyrimidine-nucleoside phosphorylase: Pat9b_0885.
Step 6: Hypoxanthine <=> Xanthine. Hypoxanthine + NAD+ + H2O <=> Xanthine + NADH + H+ (R01768, EC 1.17.1.4). Catalysed by xanthine dehydrogenase small subunit: Pat9b_1959; xanthine dehydrogenase large subunit: Pat9b_1958.
Step 7: Xanthine <=> Urate. Xanthine + NAD+ + H2O <=> Urate + NADH + H+ (R02103, EC 1.17.1.4). Catalysed by xanthine dehydrogenase small subunit: Pat9b_1959; xanthine dehydrogenase large subunit: Pat9b_1958.

Ornithine biosynthesis, glutamate => ornithine (module M00028, complete in this genome)
Step 1: L-Glutamate <=> N-Acetyl-L-glutamate. Acetyl-CoA + L-Glutamate <=> CoA + N-Acetyl-L-glutamate (R00259, EC 2.3.1.1). Catalysed by amino-acid N-acetyltransferase: Pat9b_3122.
Step 2: N-Acetyl-L-glutamate <=> N-Acetyl-L-glutamate 5-phosphate. ATP + N-Acetyl-L-glutamate <=> ADP + N-Acetyl-L-glutamate 5-phosphate (R02649, EC 2.7.2.8). Catalysed by acetylglutamate kinase: Pat9b_3853.
Step 3: N-Acetyl-L-glutamate 5-phosphate <=> N-Acetyl-L-glutamate 5-semialdehyde. N-Acetyl-L-glutamate 5-semialdehyde + Orthophosphate + NADP+ <=> N-Acetyl-L-glutamate 5-phosphate + NADPH + H+ (R03443, EC 1.2.1.38). Catalysed by N-acetyl-gamma-glutamyl-phosphate reductase: Pat9b_3854.
Step 4: N-Acetyl-L-glutamate 5-semialdehyde <=> N-Acetylornithine. N-Acetylornithine + 2-Oxoglutarate <=> N-Acetyl-L-glutamate 5-semialdehyde + L-Glutamate (R02283, EC 2.6.1.11). Catalysed by acetylornithine/N-succinyldiaminopimelate aminotransferase: Pat9b_3672.
Step 5: N-Acetylornithine <=> L-Ornithine. N-Acetylornithine + H2O <=> Acetate + L-Ornithine (R00669, EC 3.5.1.16). Catalysed by acetylornithine deacetylase: Pat9b_3855, Pat9b_5452.

Guanine ribonucleotide biosynthesis, IMP => GDP,GTP (module M00050, complete in this genome)
Step 1: IMP <=> Xanthosine 5'-phosphate. IMP + NAD+ + H2O <=> Xanthosine 5'-phosphate + NADH + H+ (R01130, EC 1.1.1.205). Catalysed by IMP dehydrogenase: Pat9b_2919.
Step 2: Xanthosine 5'-phosphate <=> GMP. ATP + Xanthosine 5'-phosphate + Ammonia <=> AMP + Diphosphate + GMP (R01230, EC 6.3.5.2). Catalysed by GMP synthase (glutamine-hydrolysing): Pat9b_1563, Pat9b_2918. Alternatively: ATP + Xanthosine 5'-phosphate + L-Glutamine + H2O <=> AMP + Diphosphate + GMP + L-Glutamate (R01231, EC 6.3.5.2). Catalysed by GMP synthase (glutamine-hydrolysing): Pat9b_1563, Pat9b_2918.
Step 3: GMP <=> GDP. ATP + GMP <=> ADP + GDP (R00332, EC 2.7.4.8). Catalysed by guanylate kinase: Pat9b_3927.
Step 4: GDP <=> GTP. ATP + GDP <=> ADP + GTP (R00330, EC 2.7.4.6). Catalysed by nucleoside-diphosphate kinase: Pat9b_2933.

Pyrimidine ribonucleotide biosynthesis, UMP => UDP/UTP,CDP/CTP (module M00052, complete in this genome)
Step 1: UMP <=> UDP. ATP + UMP <=> ADP + UDP (R00158, EC 2.7.4.22). Catalysed by uridylate kinase: Pat9b_0751.
Step 2: UDP <=> UTP. ATP + UDP <=> ADP + UTP (R00156, EC 2.7.4.6). Catalysed by nucleoside-diphosphate kinase: Pat9b_2933.
Step 3: UTP <=> CTP. ATP + UTP + Ammonia <=> ADP + Orthophosphate + CTP (R00571, EC 6.3.4.2). Catalysed by CTP synthase: Pat9b_3093, Pat9b_5559. Alternatively: ATP + UTP + L-Glutamine + H2O <=> ADP + Orthophosphate + CTP + L-Glutamate (R00573, EC 6.3.4.2). Catalysed by CTP synthase: Pat9b_3093, Pat9b_5559.
Step 4: CTP <=> CDP. ATP + CDP <=> ADP + CTP (R00570, EC 2.7.4.6). Catalysed by nucleoside-diphosphate kinase: Pat9b_2933.

GABA biosynthesis, prokaryotes, putrescine => GABA (module M00136, complete in this genome)
Step 1: Putrescine <=> gamma-L-Glutamylputrescine. ATP + L-Glutamate + Putrescine <=> ADP + Orthophosphate + gamma-L-Glutamylputrescine (R07414, EC 6.3.1.11). Catalysed by gamma-glutamylputrescine synthase: Pat9b_2554.
Step 2: gamma-L-Glutamylputrescine <=> gamma-Glutamyl-gamma-aminobutyraldehyde. gamma-L-Glutamylputrescine + H2O + Oxygen <=> gamma-Glutamyl-gamma-aminobutyraldehyde + Ammonia + Hydrogen peroxide (R07415, EC 1.4.3.-). Catalysed by gamma-glutamylputrescine oxidase: Pat9b_2557, Pat9b_3247.
Step 3: gamma-Glutamyl-gamma-aminobutyraldehyde <=> 4-(L-gamma-Glutamylamino)butanoate. gamma-Glutamyl-gamma-aminobutyraldehyde + NAD+ + H2O <=> 4-(L-gamma-Glutamylamino)butanoate + NADH + H+ (R07417, EC 1.2.1.99). Catalysed by 4-(gamma-glutamylamino)butanal dehydrogenase: Pat9b_4274. Alternatively: gamma-Glutamyl-gamma-aminobutyraldehyde + NADP+ + H2O <=> 4-(L-gamma-Glutamylamino)butanoate + NADPH + H+ (R07418, EC 1.2.1.99). Catalysed by 4-(gamma-glutamylamino)butanal dehydrogenase: Pat9b_4274.
Step 4: 4-(L-gamma-Glutamylamino)butanoate <=> 4-Aminobutanoate. 4-(L-gamma-Glutamylamino)butanoate + H2O <=> 4-Aminobutanoate + L-Glutamate (R07419, EC 3.5.1.94). Catalysed by gamma-glutamyl-gamma-aminobutyrate hydrolase: Pat9b_2555.

Glucuronate degradation, glucuronate => pyruvate + glyceraldehyde-3P (module M00061, complete in this genome)
Step 1: D-Glucuronate <=> D-Fructuronate (R01482, EC 5.3.1.12). Catalysed by glucuronate isomerase: Pat9b_3493.
Step 2: D-Fructuronate <=> D-Mannonate. D-Mannonate + NAD+ <=> D-Fructuronate + NADH + H+ (R02454, EC 1.1.1.57). Catalysed by fructuronate reductase: Pat9b_2616.
Step 3: D-Mannonate <=> 2-Dehydro-3-deoxy-D-gluconate. D-Mannonate <=> 2-Dehydro-3-deoxy-D-gluconate + H2O (R05606, EC 4.2.1.8). Catalysed by mannonate dehydratase: Pat9b_3288; mannonate dehydratase: Pat9b_1830.
Step 4: 2-Dehydro-3-deoxy-D-gluconate <=> 2-Dehydro-3-deoxy-6-phospho-D-gluconate. ATP + 2-Dehydro-3-deoxy-D-gluconate <=> ADP + 2-Dehydro-3-deoxy-6-phospho-D-gluconate (R01541, EC 2.7.1.45). Catalysed by 2-dehydro-3-deoxygluconokinase: Pat9b_0023, Pat9b_0132, Pat9b_5194.
Step 5: 2-Dehydro-3-deoxy-6-phospho-D-gluconate <=> Pyruvate + D-Glyceraldehyde 3-phosphate. 2-Dehydro-3-deoxy-6-phospho-D-gluconate <=> D-Glyceraldehyde 3-phosphate + Pyruvate (R05605, EC 4.1.2.14). Catalysed by 2-dehydro-3-deoxyphosphogluconate aldolase / (4S)-4-hydroxy-2-oxoglutarate aldolase: Pat9b_2293.

ADP-LDmanHep biosynthesis, sedoheptulose-7P => ADP-LDmanHep (module M00064, complete in this genome)
Step 1: Sedoheptulose 7-phosphate <=> D-glycero-beta-D-manno-Heptose 7-phosphate (R05645, EC 5.3.1.28). Catalysed by D-sedoheptulose 7-phosphate isomerase: Pat9b_0815.
Step 2: D-glycero-beta-D-manno-Heptose 7-phosphate <=> D-glycero-beta-D-manno-Heptose 1,7-bisphosphate. ATP + D-glycero-beta-D-manno-Heptose 7-phosphate <=> ADP + D-glycero-beta-D-manno-Heptose 1,7-bisphosphate (R05646, EC 2.7.1.167). Catalysed by D-beta-D-heptose 7-phosphate kinase / D-beta-D-heptose 1-phosphate adenosyltransferase: Pat9b_3390.
Step 3: D-glycero-beta-D-manno-Heptose 1,7-bisphosphate <=> D-glycero-beta-D-manno-Heptose 1-phosphate. D-glycero-beta-D-manno-Heptose 1,7-bisphosphate + H2O <=> D-glycero-beta-D-manno-Heptose 1-phosphate + Orthophosphate (R05647, EC 3.1.3.82). Catalysed by D-glycero-D-manno-heptose 1,7-bisphosphate phosphatase: Pat9b_0780.
Step 4: D-glycero-beta-D-manno-Heptose 1-phosphate <=> ADP-D-glycero-beta-D-manno-heptose. ATP + D-glycero-beta-D-manno-Heptose 1-phosphate <=> Diphosphate + ADP-D-glycero-beta-D-manno-heptose (R05644, EC 2.7.7.70). Catalysed by D-beta-D-heptose 7-phosphate kinase / D-beta-D-heptose 1-phosphate adenosyltransferase: Pat9b_3390.
Step 5: ADP-D-glycero-beta-D-manno-heptose <=> ADP-L-glycero-beta-D-manno-heptose (R05176, EC 5.1.3.20). Catalysed by ADP-L-glycero-D-manno-heptose 6-epimerase: Pat9b_3895.

Histidine degradation, histidine => N-formiminoglutamate => glutamate (module M00045, complete in this genome)
Step 1: L-Histidine <=> Urocanate. L-Histidine <=> Urocanate + Ammonia (R01168, EC 4.3.1.3). Catalysed by histidine ammonia-lyase: Pat9b_1236, Pat9b_1246.
Step 2: Urocanate <=> 4-Imidazolone-5-propanoate. 4-Imidazolone-5-propanoate <=> Urocanate + H2O (R02914, EC 4.2.1.49). Catalysed by urocanate hydratase: Pat9b_1235.
Step 3: 4-Imidazolone-5-propanoate <=> N-Formimino-L-glutamate. 4-Imidazolone-5-propanoate + H2O <=> N-Formimino-L-glutamate (R02288, EC 3.5.2.7). Catalysed by imidazolonepropionase: Pat9b_1240.
Step 4: N-Formimino-L-glutamate <=> N-Formyl-L-glutamate. N-Formimino-L-glutamate + H2O <=> N-Formyl-L-glutamate + Ammonia (R02286, EC 3.5.3.13). Catalysed by formimidoylglutamate deiminase: Pat9b_1239.
Step 5: N-Formyl-L-glutamate <=> L-Glutamate. N-Formyl-L-glutamate + H2O <=> Formate + L-Glutamate (R00525, EC 3.5.1.68). Catalysed by N-formylglutamate deformylase: Pat9b_1241.

NAD biosynthesis, aspartate => quinolinate => NAD (module M00115, complete in this genome)
Step 1: L-Aspartate <=> Iminoaspartate. L-Aspartate + Oxygen <=> Iminoaspartate + Hydrogen peroxide (R00481, EC 1.4.3.16). Catalysed by L-aspartate oxidase: Pat9b_2980.
Step 2: Iminoaspartate <=> Quinolinate. Quinolinate + 2 H2O + Orthophosphate <=> Iminoaspartate + Glycerone phosphate (R04292, EC 2.5.1.72). Catalysed by quinolinate synthase: Pat9b_1133.
Step 3: Quinolinate <=> Nicotinate D-ribonucleotide. Nicotinate D-ribonucleotide + Diphosphate + CO2 <=> Quinolinate + 5-Phospho-alpha-D-ribose 1-diphosphate (R03348, EC 2.4.2.19). Catalysed by nicotinate-nucleotide pyrophosphorylase (carboxylating): Pat9b_0681.
Step 4: Nicotinate D-ribonucleotide <=> Deamino-NAD+. ATP + Nicotinate D-ribonucleotide <=> Diphosphate + Deamino-NAD+ (R03005, EC 2.7.7.1, 2.7.7.18). Catalysed by nicotinate-nucleotide adenylyltransferase: Pat9b_1069; HTH-type transcriptional regulator, transcriptional repressor of NAD biosynthesis genes: Pat9b_0585.
Step 5: Deamino-NAD+ <=> NAD+. ATP + Deamino-NAD+ + Ammonia <=> AMP + Diphosphate + NAD+ (R00189, EC 6.3.1.5). Catalysed by NAD+ synthase: Pat9b_1628.

Pantothenate biosynthesis, valine/L-aspartate => pantothenate (module M00119, complete in this genome)
Step 1: L-Valine <=> 3-Methyl-2-oxobutanoic acid. Reaction R01214 (Pat9b_3838, Pat9b_4175), as in step 5 of module M00019.
Step 2: 3-Methyl-2-oxobutanoic acid <=> 2-Dehydropantoate. 5,10-Methylenetetrahydrofolate + 3-Methyl-2-oxobutanoic acid + H2O <=> Tetrahydrofolate + 2-Dehydropantoate (R01226, EC 2.1.2.11). Catalysed by 3-methyl-2-oxobutanoate hydroxymethyltransferase: Pat9b_0723.
Step 3: 2-Dehydropantoate <=> (R)-Pantoate. (R)-Pantoate + NADP+ <=> 2-Dehydropantoate + NADPH + H+ (R02472, EC 1.1.1.169). Catalysed by 2-dehydropantoate 2-reductase: Pat9b_0928, Pat9b_2540, Pat9b_2917, Pat9b_2946, Pat9b_4345.
Step 4: New starting compound: L-Aspartate <=> beta-Alanine. L-Aspartate <=> beta-Alanine + CO2 (R00489, EC 4.1.1.11). Catalysed by aspartate 1-decarboxylase: Pat9b_0721.
Step 5: (R)-Pantoate + beta-Alanine <=> Pantothenate. ATP + (R)-Pantoate + beta-Alanine <=> AMP + Diphosphate + Pantothenate (R02473, EC 6.3.2.1). Catalysed by pantoate--beta-alanine ligase: Pat9b_0722.

Coenzyme A biosynthesis, pantothenate => CoA (module M00120, complete in this genome)
Step 1: Pantothenate <=> D-4'-Phosphopantothenate. ATP + Pantothenate <=> ADP + D-4'-Phosphopantothenate (R03018, EC 2.7.1.33). Catalysed by type I pantothenate kinase: Pat9b_0201.
Step 2: D-4'-Phosphopantothenate <=> (R)-4'-Phosphopantothenoyl-L-cysteine. CTP + D-4'-Phosphopantothenate + L-Cysteine <=> CMP + Diphosphate + (R)-4'-Phosphopantothenoyl-L-cysteine (R04231, EC 6.3.2.5). Catalysed by phosphopantothenoylcysteine decarboxylase / phosphopantothenate---cysteine ligase: Pat9b_3910.
Step 3: (R)-4'-Phosphopantothenoyl-L-cysteine <=> Pantetheine 4'-phosphate. (R)-4'-Phosphopantothenoyl-L-cysteine <=> Pantetheine 4'-phosphate + CO2 (R03269, EC 4.1.1.36). Catalysed by phosphopantothenoylcysteine decarboxylase / phosphopantothenate---cysteine ligase: Pat9b_3910.
Step 4: Pantetheine 4'-phosphate <=> Dephospho-CoA. ATP + Pantetheine 4'-phosphate <=> Diphosphate + Dephospho-CoA (R03035, EC 2.7.7.3). Catalysed by pantetheine-phosphate adenylyltransferase: Pat9b_3905.
Step 5: Dephospho-CoA <=> CoA. ATP + Dephospho-CoA <=> ADP + CoA (R00130, EC 2.7.1.24). Catalysed by dephospho-CoA kinase: Pat9b_0676.

Biotin biosynthesis, pimeloyl-ACP/CoA => biotin (module M00123, complete in this genome)
Step 1: Pimeloyl-[acyl-carrier protein] <=> 8-Amino-7-oxononanoate. Pimeloyl-[acyl-carrier protein] + L-Alanine <=> 8-Amino-7-oxononanoate + Acyl-carrier protein + CO2 (R10124, EC 2.3.1.47). Catalysed by 8-amino-7-oxononanoate synthase: Pat9b_1162.
Step 2: New starting compound: Pimeloyl-CoA <=> 8-Amino-7-oxononanoate. Pimeloyl-CoA + L-Alanine <=> 8-Amino-7-oxononanoate + CoA + CO2 (R03210, EC 2.3.1.47). Catalysed by 8-amino-7-oxononanoate synthase: Pat9b_1162.
Step 3: 8-Amino-7-oxononanoate <=> 7,8-Diaminononanoate. S-Adenosyl-L-methionine + 8-Amino-7-oxononanoate <=> S-Adenosyl-4-methylthio-2-oxobutanoate + 7,8-Diaminononanoate (R03231, EC 2.6.1.62). Catalysed by adenosylmethionine---8-amino-7-oxononanoate aminotransferase: Pat9b_1160.
Step 4: 7,8-Diaminononanoate <=> Dethiobiotin. ATP + 7,8-Diaminononanoate + CO2 <=> ADP + Orthophosphate + Dethiobiotin (R03182, EC 6.3.3.3). Catalysed by dethiobiotin synthetase: Pat9b_1164, Pat9b_1973.
Step 5: Dethiobiotin <=> Biotin. Dethiobiotin + Sulfur donor + 2 S-Adenosyl-L-methionine + 2 e- + 2 H+ <=> Biotin + 2 L-Methionine + 2 5'-Deoxyadenosine (R01078, EC 2.8.1.6). Catalysed by biotin synthase: Pat9b_1161.

Galacturonate degradation, bacteria, galacturonate => pyruvate + glyceraldehyde-3P (module M00631, complete in this genome)
Step 1: D-Galacturonate <=> D-Tagaturonate (R01983, EC 5.3.1.12). Catalysed by glucuronate isomerase: Pat9b_3493.
Step 2: D-Tagaturonate <=> D-Altronate. D-Altronate + NAD+ <=> D-Tagaturonate + NADH + H+ (R02555, EC 1.1.1.58). Catalysed by tagaturonate reductase: Pat9b_3492.
Step 3: D-Altronate <=> 2-Dehydro-3-deoxy-D-gluconate. D-Altronate <=> 2-Dehydro-3-deoxy-D-gluconate + H2O (R01540, EC 4.2.1.7). Catalysed by altronate hydrolase: Pat9b_3491.
Step 4: 2-Dehydro-3-deoxy-D-gluconate <=> 2-Dehydro-3-deoxy-6-phospho-D-gluconate. Reaction R01541 (Pat9b_0023, Pat9b_0132, Pat9b_5194), as in step 4 of module M00061.
Step 5: 2-Dehydro-3-deoxy-6-phospho-D-gluconate <=> Pyruvate + D-Glyceraldehyde 3-phosphate. Reaction R05605 (Pat9b_2293), as in step 5 of module M00061.

Arginine succinyltransferase pathway, arginine => glutamate (module M00879, complete in this genome)
Step 1: L-Arginine <=> N2-Succinyl-L-arginine. Succinyl-CoA + L-Arginine <=> CoA + N2-Succinyl-L-arginine (R00832, EC 2.3.1.109). Catalysed by arginine N-succinyltransferase: Pat9b_1621.
Step 2: N2-Succinyl-L-arginine <=> N2-Succinyl-L-ornithine. N2-Succinyl-L-arginine + 2 H2O <=> N2-Succinyl-L-ornithine + CO2 + 2 Ammonia (R04189, EC 3.5.3.23). Catalysed by succinylarginine dihydrolase: Pat9b_1623.
Step 3: N2-Succinyl-L-ornithine <=> N-Succinyl-L-glutamate 5-semialdehyde. N2-Succinyl-L-ornithine + 2-Oxoglutarate <=> N-Succinyl-L-glutamate 5-semialdehyde + L-Glutamate (R04217, EC 2.6.1.81). Catalysed by succinylornithine aminotransferase: Pat9b_1620.
Step 4: N-Succinyl-L-glutamate 5-semialdehyde <=> N-Succinyl-L-glutamate. N-Succinyl-L-glutamate 5-semialdehyde + NAD+ + H2O <=> N-Succinyl-L-glutamate + NADH + H+ (R05049, EC 1.2.1.71). Catalysed by succinylglutamic semialdehyde dehydrogenase: Pat9b_1622.
Step 5: N-Succinyl-L-glutamate <=> L-Glutamate. N-Succinyl-L-glutamate + H2O <=> L-Glutamate + Succinate (R00411, EC 3.5.1.96). Catalysed by succinylglutamate desuccinylase: Pat9b_1624.

Molybdenum cofactor biosynthesis, GTP => molybdenum cofactor (module M00880, complete in this genome)
Step 1: GTP <=> (8S)-3',8-Cyclo-7,8-dihydroguanosine 5'-triphosphate. GTP + S-Adenosyl-L-methionine + Reduced acceptor <=> (8S)-3',8-Cyclo-7,8-dihydroguanosine 5'-triphosphate + 5'-Deoxyadenosine + L-Methionine + Acceptor (R09394, EC 4.1.99.22). Catalysed by GTP 3',8-cyclase: Pat9b_1168.
Step 2: (8S)-3',8-Cyclo-7,8-dihydroguanosine 5'-triphosphate <=> Precursor Z. (8S)-3',8-Cyclo-7,8-dihydroguanosine 5'-triphosphate + H2O <=> Precursor Z + Diphosphate (R11372, EC 4.6.1.17). Catalysed by cyclic pyranopterin monophosphate synthase: Pat9b_1170.
Step 3: Precursor Z <=> Molybdopterin. Precursor Z + 2 Thiocarboxy-[sulfur-carrier protein] <=> Molybdopterin + 2 Sulfur-carrier protein (R09395, EC 2.8.1.12). Catalysed by molybdopterin synthase catalytic subunit: Pat9b_1172.
Step 4: Molybdopterin <=> Adenylated molybdopterin. ATP + Molybdopterin <=> Diphosphate + Adenylated molybdopterin (R09726, EC 2.7.7.75). Catalysed by molybdopterin adenylyltransferase: Pat9b_1169; molybdopterin adenylyltransferase: Pat9b_0613.
Step 5: Adenylated molybdopterin <=> Molybdoenzyme molybdenum cofactor. Adenylated molybdopterin + Molybdate <=> Molybdoenzyme molybdenum cofactor + AMP + H2O (R09735, EC 2.10.1.1). Catalysed by molybdopterin molybdotransferase: Pat9b_1266.

Pyrimidine degradation, uracil => 3-hydroxypropanoate (module M00939, complete in this genome)
Step 1: Uracil <=> (Z)-3-Ureidoacrylate peracid. Uracil + Reduced FMN + Oxygen <=> (Z)-3-Ureidoacrylate peracid + FMN (R09936, EC 1.14.99.46). Catalysed by pyrimidine oxygenase: Pat9b_1395; flavin reductase: Pat9b_1391, Pat9b_3993.
Step 2: (Z)-3-Ureidoacrylate peracid <=> (Z)-3-Peroxyaminoacrylate. (Z)-3-Ureidoacrylate peracid + H2O <=> (Z)-3-Peroxyaminoacrylate + Carbamate (R09947, EC 3.5.1.110). Catalysed by ureidoacrylate peracid hydrolase: Pat9b_1394, Pat9b_4524.
Step 3: (Z)-3-Peroxyaminoacrylate <=> Aminoacrylate (R09982). Catalysed by aminoacrylate peracid reductase: Pat9b_1393.
